One subsystem of AGORA2 Bifidobacterium longum longum CCUG 52486, a genome-scale metabolic model of Bifidobacterium longum longum CCUG 52486, version 2.01: 6 reactions.

reaction | equation | compartment | EC | gene rule | PMID
cob(I)alamin adenosyltransferase | ATP + Cob(I)alamin + H+ <=> Adenosylcobalamin + triphosphate(5-) | cytosol | 2.5.1.17 | - | -
precorrin-4 C11-methyltransferase | S-Adenosyl-L-methionine + cobalt-precorrin 4 => S-Adenosyl-L-homocysteine + cobalt-precorrin 5 + H+ | cytosol | 2.1.1.133 | - | -
precorrin-5 C1-methyltransferase | S-Adenosyl-L-methionine + cobalt-precorrin 5 + H2O => Acetaldehyde + S-Adenosyl-L-homocysteine + cobalt-precorrin 6 + H+ | cytosol | 2.1.1.- | - | -
cob(II)yrinic acid a,c-diamide reductase | 2 Cob(II)yrinate a,c diamide + NADH => 2 Cob(I)yrinate a,c diamide + H+ + NAD+ | cytosol | 1.16.8.1 | - | -
L threonine kinase | ATP + L-threonine => ADP + H+ + L-Threonine O-3-phosphate | cytosol | 2.7.1.177 | - | -
sirohydrochlorin dehydrogenase (NAD) | dihydrosirohydrochlorin + NAD+ => H+ + NADH + sirohydrochlorin | cytosol | 1.3.1.76, 2.1.1.107 | - | -

Subsystem: Vitamin B12 metabolism